A KEGG organism pathway
Organism: Bacillus tequilensis (Prokaryotes > Bacteria > Bacilli > Bacillus)
Genes are placed on KEGG's reference pathway by orthology. The organism may not use every step.
Only part of this genome's gene assignments is listed here.

## Reaction sequence 1
1. Nitrate => Nitrite. Nitrite + Acceptor + H2O <=> Nitrate + Reduced acceptor (R00798, EC 1.7.99.-). Catalysed by nitrate reductase / nitrite oxidoreductase, alpha subunit: G4P54_19215; nitrate reductase / nitrite oxidoreductase, beta subunit: narH (G4P54_19210); assimilatory nitrate reductase catalytic subunit: G4P54_01865; nitrate reductase gamma subunit: narI (G4P54_19200).
2. Nitrite => Ammonia. Ammonia + 3 NAD+ + 2 H2O <=> Nitrite + 3 NADH + 3 H+ (R00787, EC 1.7.1.4). Catalysed by nitrite reductase [NAD(P)H] small subunit: nirD (G4P54_01855); nitrite reductase [NAD(P)H] large subunit: nasD (G4P54_01860), G4P54_01870. Alternatively: Ammonia + 3 NADP+ + 2 H2O <=> Nitrite + 3 NADPH + 3 H+ (R00789, EC 1.7.1.4). Catalysed by nitrite reductase [NAD(P)H] small subunit: nirD; nitrite reductase [NAD(P)H] large subunit: nasD, G4P54_01870.

## Further reactions
Nitrate => Nitrite. Nitrate + Hydroquinone <=> Nitrite + Quinone + H2O (R09497, EC 1.7.5.1). Catalysed by nitrate reductase / nitrite oxidoreductase, alpha subunit: G4P54_19215; nitrate reductase / nitrite oxidoreductase, beta subunit: narH; nitrate reductase gamma subunit: narI.

This pathway is Nitrogen cycle - Bacillus tequilensis.
KEGG pathway bteq01310
Class: Pathway map

This map is essentially the same as map00910 Nitrogen metabolism, but an emphasis here is how chemical compounds are transformed as a biogeochemical cycle and how different microorganisms are involved in specific transformation processes represented by KEGG module M numbers. They include: nitrogen fixation of converting atmospheric nitrogen to ammonia by diazotrophs, such as Rhizobium and Klebsiella, nitrification or oxidation of ammonia to nitrite and nitrate by denitrifying bacteria, such as Nitrosospira, denitrification or reduction of nitrate ultimately to molecular nitrogen by denitrifying bacteria, such as Pseudomonas, dissimilatory nitrate reduction from nitrate to ammonia by many bacteria including Enterobacteria, and annamox or anaerobic ammonium oxidation for conversion of nitrite and ammonium ion directly to molecular nitrogen by certain Planctomycetota. In the nitrogen cycle, eukaryotes are involved only in the energy-consuming assimilatory nitrate reduction. More details of organism groups responsible for each transformation step can be viewed from Taxonomy mapping.

## Modules complete in this genome
Assimilatory nitrate reduction, nitrate => ammonia (M00531)
